iECW_1372 (pascalaldo/bigg_models_data): Unassigned
Organism: an organism or community that the file does not name
28 reactions and 37 genes.

- trans-Aconitate ⇌ cis-Aconitate in the cytosol. aconitate isomerase (spontaneous) (EC 5.3.3.7), spontaneous (no gene).
- trans-Aconitate + S-Adenosyl-L-methionine → E-3-carboxy-2-pentenedioate 6-methyl ester + S-Adenosyl-L-homocysteine in the cytosol. Trans-aconitate methyltransferase (EC 2.1.1.144), encoded by ECW_m1648.
- applipoprotein + phosphatidylethanolamine (dihexadecanoyl, n-C16:0) → lipoprotein + 2-Acyl-sn-glycero-3-phosphoethanolamine (n-C16:0) in the periplasm. apolipoprotein N-acyltransferase (phosphatidylethanolamine, periplasm), encoded by ECW_m0712 and ECW_m1844.
- applipoprotein + Phosphatidylglycerol (dihexadecanoyl, n-C16:0) → lipoprotein + 2-Acyl-sn-glycero-3-phosphoglycerol (n-C16:0) in the periplasm. apolipoprotein N-acyltransferase (phosphatidylglycerol, periplasm), encoded by ECW_m0712 and ECW_m1844.
- H2O + ATP → Phosphate + ADP + H+ in the cytosol. ATP maintenance requirement (EC 3.6.1.15, 3.6.1.3, 3.6.1.5), no gene assigned.
- 2 Hydrogen peroxide → 2 H2O + O2 in the cytosol. catalase (EC 1.11.1.21, 1.11.1.6), encoded by ECW_m1901 or ECW_m4299. Closed in the default model.
- CO2 + Ammonium + ATP ⇌ Carbamoyl phosphate + ADP + 2 H+ in the cytosol. Carbamate kinase (EC 2.7.2.2), encoded by ECW_m0592 or ECW_m0397 or ECW_m3127.
- Choline + NAD+ → Betaine aldehyde + NADH + H+ in the cytosol. choline dehydrogenase (EC 1.1.1, 1.1.1.1), encoded by ECW_m0385.
- Betaine aldehyde + H2O + NAD+ → Glycine betaine + NADH + 2 H+ in the cytosol. betaine-aldehyde dehydrogenase (EC 1.2.1.8), encoded by ECW_m0386.
- Betaine aldehyde + H2O + NADP+ → NADPH + Glycine betaine + 2 H+ in the cytosol. betaine-aldehyde dehydrogenase (EC 1.2.1.8), encoded by ECW_m0386.
- Thiosulfate + Hydrogen cyanide → Thiocyanate + Sulfite + H+ in the cytosol. Cyanide sulfurtransferase (EC 2.8.1.1), encoded by ECW_m3682.
- periplasmic protein disulfide isomerase I (reduced) [periplasm] + Ubiquinone-8 [cytosol] → periplasmic protein disulfide isomerase I (oxidized) [periplasm] + Ubiquinol-8 [cytosol]. DsbA protein reoxidation reaction (aerobic), encoded by ECW_m4160 and ECW_m1270.
- periplasmic protein disulfide isomerase I (reduced) [periplasm] + Menaquinone 8 [cytosol] → periplasmic protein disulfide isomerase I (oxidized) [periplasm] + Menaquinol 8 [cytosol]. DsbA protein reoxidation reaction (anaerobic), encoded by ECW_m4160 and ECW_m1270.
- 2 Reduced glutathione + protein disulfide isomerase II (oxidized) → protein disulfide isomerase II (reduced) + Oxidized glutathione in the periplasm. DsbC:glutathione thiotransferase, encoded by ECW_m3146.
- fused thiol:disulfide interchange protein (oxidized) + Reduced thioredoxin → Oxidized thioredoxin + fused thiol:disulfide interchange protein (reduced) in the cytosol. DsbD reductase, encoded by (ECW_m4497 and ECW_m2811) or (ECW_m4497 and ECW_m4079).
- periplasmic disulfide isomerase/thiol-disulphide oxidase (oxidized) + 2 Reduced glutathione → Oxidized glutathione + periplasmic disulfide isomerase/thiol-disulphide oxidase (reduced) in the periplasm. DsbG:glutathione thiotransferase, encoded by ECW_m0660.
- NADPH + 2 flavodoxin semi oxidized → NADP+ + 2 Flavodoxin reduced + H+ in the cytosol. flavodoxin reductase (NADPH), encoded by (ECW_m0737 and ECW_m4276) or (ECW_m3148 and ECW_m4276).
- glutaredoxin (oxidized) + 2 Reduced glutathione → glutaredoxin (reduced) + Oxidized glutathione in the cytosol. glutaredoxin reductase (EC 1.8.4.2), encoded by ECW_m1171 or ECW_m3889 or ECW_m1821 or ECW_m0957.
- 2 Reduced glutathione + Hydrogen peroxide → 2 H2O + Oxidized glutathione in the cytosol. glutathione peridoxase (EC 1.11.1.9), encoded by ECW_m1879.
- H2O + CO2 ⇌ Bicarbonate + H+ in the cytosol. HCO3 equilibration reaction (EC 4.2.1.1), encoded by ECW_m0123 or ECW_m0417.
- Phosphate + Oxalureate → Oxamate + Carbamoyl phosphate in the cytosol. oxamate transcarbamoylase (EC 2.1.3.5), no gene assigned.
- H2O + Phosphonate → Phosphate + H2 in the periplasm. Phosphonate hydrogenase (periplasm), encoded by ECW_m0453.
- H2O + Selenide + ATP → Phosphate + AMP + Selenophosphate in the cytosol. Selenophosphate synthase (EC 2.7.9.3), encoded by ECW_m1933.
- 2 Superoxide anion + 2 H+ → O2 + Hydrogen peroxide in the cytosol. superoxide dismutase (EC 1.15.1.1), encoded by ECW_m4217 or ECW_m1823. Closed in the default model.
- 2 H+ + 2 Superoxide anion → Hydrogen peroxide + O2 in the periplasm. superoxide dismutase (EC 1.15.1.1), encoded by ECW_m1814. Closed in the default model.
- Hydrogen peroxide + Reduced thioredoxin → Oxidized thioredoxin + 2 H2O in the cytosol. hydrogen peroxide reductase (thioredoxin) (EC 1.11.1.15, 1.11.1.16), encoded by (ECW_m2703 and ECW_m4079) or (ECW_m2703 and ECW_m2811) or ECW_m1879.
- Urate + O2 + 2 H2O → CO2 + Hydrogen peroxide + Allantoin in the cytosol. uricase (EC 1.7.3.3), no gene assigned.
- flavodoxin-oxidized + NADPH + H+ → flavodoxin-reduced + NADP+ in the cytosol. flavodoxin reductase NADPH (EC 1.19.1.1, 1.19.1.), encoded by (ECW_m3151 and ECW_m3794) or (ECW_m4571 and ECW_m3794).